Thiamine metabolism in Thermosynechococcus elongatus (strain BP-1)
Subsystem of Path2Models BMID000000140975, a genome-scale metabolic model of Thermosynechococcus elongatus (strain BP-1). It holds 7 reactions and 8 genes.
The model assigns no subsystems; reactions are grouped by the KEGG pathway of their KEGG reaction, so a group may be only a fragment of its pathway. Arrows are two-way because the pipeline did not curate directions.

1. glycine oxidase (MNXR17317_i), EC 1.4.3.19
   2-iminoacetate <=> glycine  (intracellular)
   Genes: tlr2368
   KEGG R07463

2. L-cysteine:[ThiI] sulfurtransferase (MNXR48815_i), EC 2.8.1.7
   L-cysteine zwitterion + [Enzyme]-cysteine <=> L-alanine zwitterion + [Enzyme]-S-sulfanylcysteine  (intracellular)
   Genes: tll0913 or tlr0115 or tlr2068
   KEGG R07460

3. R03472 (MNXR15334_i)
   4-amino-5-hydroxymethyl-2-methylpyrimidine <=> 5-amino-1-(5-phosphonato-D-ribosyl)imidazol-3-ium  (intracellular)
   Genes: tlr0334
   KEGG R03472

4. 2-methyl-4-amino-5-hydroxymethylpyrimidine-diphosphate:4-methyl-5-(2-phosphoethyl)-thiazole 2-methyl-4-aminopyridine-5-methenyltransferase (MNXR55960_i), EC 2.5.1.3
   H(+) + 2-Methyl-4-amino-5-hydroxymethylpyrimidine diphosphate + 4-methyl-5-(2-phosphonatooxyethyl)thiazole(2-) <=> diphosphate(3-) + thiamine(1+) monophosphate(2-)  (intracellular)
   Genes: tlr1947
   KEGG R03223

5. ATP:thiamin-phosphate phosphotransferase (MNXR55959_i), EC 2.7.4.16
   ATP + thiamine(1+) monophosphate(2-) <=> ADP + Thiamine diphosphate  (intracellular)
   Genes: tll2366
   KEGG R00617

6. Thiamin diphosphate phosphohydrolase (MNXR55934_i), EC 3.6.1.15
   H2O + Thiamine diphosphate <=> H(+) + thiamine(1+) monophosphate(2-) + phosphate  (intracellular)
   Genes: tll2366
   KEGG R00615

7. 1-Deoxy-D-xylulose-5-phosphate pyruvate-lyase (carboxylating) (MNXR1819_i), EC 2.2.1.7
   H(+) + pyruvate + D-glyceraldehyde 3-phosphate <=> CO(2) + 1-deoxy-D-xylulose 5-phosphate(2-)  (intracellular)
   Genes: tll0623
   KEGG R05636

Genes: tll2366, tlr2368, tll0913, tlr0115, tlr2068, tlr0334, tlr1947, tll0623